Folate biosynthesis in an organism or community that the file does not name
Subsystem of SRR9220565.asm1 (Gibbons-Lab/2021_microbiome_course_data), a genome-scale metabolic model of an organism or community that the file does not name. It holds 5 reactions and 5 genes.
The model file names no subsystems; reactions are grouped by the subsystem or pathway that their identifiers have in BiGG, VMH, KEGG or MetaCyc, so a group may be only a fragment of its pathway.

1. Dihydrofolate:NAD+ oxidoreductase, EC 1.5.1.3
   Folate + H+ + NADH → 7,8-Dihydrofolate + NAD+  (cytosol)
   Genes: k141_219_47 or k141_43_88

2. Dihydroneopterin aldolase
   Dihydroneopterin → 2 Amino 4 hydroxy 6 hydroxymethyl 7 8 dihydropteridine + Glycolaldehyde  (cytosol)
   Genes: k141_208_60 or k141_91_10

3. Dihydropteroate synthase
   2 Amino 4 hydroxy 6 hydroxymethyl 7 8 dihydropteridine + 4-Aminobenzoate → Dihydropteroate + H2O  (cytosol)
   Genes: k141_62_40

4. 5,6,7,8-Tetrahydrofolate:NAD+ oxidoreductase, EC 1.5.1.3
   Folate + 2 H+ + 2 NADH → 2 NAD+ + 5,6,7,8-Tetrahydrofolate  (cytosol)
   Genes: k141_219_47 or k141_43_88

5. 5,6,7,8-Tetrahydrofolate:NADP+ oxidoreductase, EC 1.5.1.3
   Folate + 2 H+ + 2 NADPH → 2 NADP+ + 5,6,7,8-Tetrahydrofolate  (cytosol)
   Genes: k141_219_47 or k141_43_88